One subsystem of Generated by homology with MetaCyc database (JunGeng/Microbiota-D3), a genome-scale metabolic model of Limosilactobacillus vaginalis DSM 5837 = ATCC 49540: 3 reactions and 3 genes.

1. UTP-glucose-1-phosphate uridylyltransferase;UTP--glucose-1-phosphate uridylyltransferase;UDP-glucose pyrophosphorylase;UTPmdashglucose-1-phosphate uridylyltransferase;UTP:glucose-1-phosphate uridylyltransferase;UDP-galactose/glucose pyrophosphorylase;UDP-D-glucose pyrophosphorylase, EC 2.7.7.64, 2.7.7.9
   alpha-D-glucopyranose 1-phosphate + H+ + UTP ⇌ UDP-alpha-D-glucose + diphosphate  (system)
   Genes: galU [WP_003717587.1]
   Evidence: PMID 16829585

2. fructokinase;ATP:D-fructose 6-phosphotransferase;manno(fructo)kinase, EC 2.7.1.4
   ATP + beta-D-fructofuranose → ADP + beta-D-fructofuranose 6-phosphate + H+  (system)
   Genes: scrK [WP_003717776.1]

3. phosphoglucomutase;alpha-phosphoglucomutase, EC 5.4.2.2
   alpha-D-glucopyranose 1-phosphate ⇌ D-glucose-6-phosphate  (system)
   Genes: WP_040531594.1

Genes: galU, scrK, WP_040531594.1

Subsystem: sucrose degradation II (sucrose synthase)